# Metabolic pathways - Paenibacillus odorifer (part 2 of 7)
KEGG pathway pod01100
Organism: Paenibacillus odorifer (Prokaryotes > Bacteria > Bacilli > Paenibacillus)
Projected from a reference pathway through KEGG orthologs, so not all of it need apply to this organism.

Methionine biosynthesis, aspartate => homoserine => methionine (module M00017, complete in this genome):
(8) L-Cystathionine <=> L-Homocysteine. L-Cystathionine + H2O <=> L-Homocysteine + Ammonia + Pyruvate (R01286, EC 4.4.1.13). Catalysed by cysteine-S-conjugate beta-lyase: PODO_09915.
(9) L-Homocysteine <=> L-Methionine. 5-Methyltetrahydrofolate + L-Homocysteine <=> Tetrahydrofolate + L-Methionine (R00946, EC 2.1.1.13). Catalysed by 5-methyltetrahydrofolate--homocysteine methyltransferase: PODO_16925; methionine synthase / methylenetetrahydrofolate reductase (NADH): PODO_12330. Alternatively: 5-Methyltetrahydropteroyltri-L-glutamate + L-Homocysteine <=> Tetrahydropteroyltri-L-glutamate + L-Methionine (R04405, EC 2.1.1.14). Catalysed by 5-methyltetrahydropteroyltriglutamate--homocysteine methyltransferase: PODO_21925.

Riboflavin biosynthesis, plants and bacteria, GTP => riboflavin/FMN/FAD (module M00125, complete in this genome):
(1) GTP <=> 2,5-Diamino-6-(5-phospho-D-ribosylamino)pyrimidin-4(3H)-one. GTP + 4 H2O <=> Formate + 2,5-Diamino-6-(5-phospho-D-ribosylamino)pyrimidin-4(3H)-one + 2 Orthophosphate (R00425, EC 3.5.4.25). Catalysed by GTP cyclohydrolase II: PODO_13620; 3,4-dihydroxy 2-butanone 4-phosphate synthase / GTP cyclohydrolase II: PODO_20910.
(2) 2,5-Diamino-6-(5-phospho-D-ribosylamino)pyrimidin-4(3H)-one <=> 5-Amino-6-(5'-phosphoribosylamino)uracil. 2,5-Diamino-6-(5-phospho-D-ribosylamino)pyrimidin-4(3H)-one + H2O <=> 5-Amino-6-(5'-phosphoribosylamino)uracil + Ammonia (R03459, EC 3.5.4.26). Catalysed by diaminohydroxyphosphoribosylaminopyrimidine deaminase / 5-amino-6-(5-phosphoribosylamino)uracil reductase: PODO_20920.
(3) 5-Amino-6-(5'-phosphoribosylamino)uracil <=> 5-Amino-6-(5'-phospho-D-ribitylamino)uracil. 5-Amino-6-(5'-phospho-D-ribitylamino)uracil + NADP+ <=> 5-Amino-6-(5'-phosphoribosylamino)uracil + NADPH + H+ (R03458, EC 1.1.1.193). Catalysed by diaminohydroxyphosphoribosylaminopyrimidine deaminase / 5-amino-6-(5-phosphoribosylamino)uracil reductase: PODO_20920.
(4) 5-Amino-6-(5'-phospho-D-ribitylamino)uracil <=> 5-Amino-6-(1-D-ribitylamino)uracil. 5-Amino-6-(5'-phospho-D-ribitylamino)uracil + H2O <=> 5-Amino-6-(1-D-ribitylamino)uracil + Orthophosphate (R07280, EC 3.1.3.104). Catalysed by 5-amino-6-(5-phospho-D-ribitylamino)uracil phosphatase: PODO_25805.
(5) New starting compound: D-Ribulose 5-phosphate <=> L-3,4-Dihydroxybutan-2-one 4-phosphate. D-Ribulose 5-phosphate <=> L-3,4-Dihydroxybutan-2-one 4-phosphate + Formate (R07281, EC 4.1.99.12). Catalysed by 3,4-dihydroxy 2-butanone 4-phosphate synthase / GTP cyclohydrolase II: PODO_20910.
(6) 5-Amino-6-(1-D-ribitylamino)uracil + L-3,4-Dihydroxybutan-2-one 4-phosphate <=> 6,7-Dimethyl-8-(D-ribityl)lumazine. 5-Amino-6-(1-D-ribitylamino)uracil + L-3,4-Dihydroxybutan-2-one 4-phosphate <=> 6,7-Dimethyl-8-(D-ribityl)lumazine + 2 H2O + Orthophosphate (R04457, EC 2.5.1.78). Catalysed by 6,7-dimethyl-8-ribityllumazine synthase: ribH (PODO_20905).
(7) 6,7-Dimethyl-8-(D-ribityl)lumazine <=> Riboflavin. 2 6,7-Dimethyl-8-(D-ribityl)lumazine <=> Riboflavin + 5-Amino-6-(1-D-ribitylamino)uracil (R00066, EC 2.5.1.9). Catalysed by riboflavin synthase: PODO_20915.
(8) Riboflavin <=> FMN. ATP + Riboflavin <=> ADP + FMN (R00549, EC 2.7.1.26). Catalysed by riboflavin kinase / FMN adenylyltransferase: PODO_18220.
(9) FMN <=> FAD. ATP + FMN <=> Diphosphate + FAD (R00161, EC 2.7.7.2). Catalysed by riboflavin kinase / FMN adenylyltransferase: PODO_18220.

C5 isoprenoid biosynthesis, non-mevalonate pathway (module M00096, complete in this genome):
(1) D-Glyceraldehyde 3-phosphate + Pyruvate <=> 1-Deoxy-D-xylulose 5-phosphate. Pyruvate + D-Glyceraldehyde 3-phosphate <=> 1-Deoxy-D-xylulose 5-phosphate + CO2 (R05636, EC 2.2.1.7). Catalysed by 1-deoxy-D-xylulose-5-phosphate synthase: PODO_21530.
(2) 1-Deoxy-D-xylulose 5-phosphate <=> 2-C-Methyl-D-erythritol 4-phosphate. 2-C-Methyl-D-erythritol 4-phosphate + NADP+ <=> 1-Deoxy-D-xylulose 5-phosphate + NADPH + H+ (R05688, EC 1.1.1.267). Catalysed by 1-deoxy-D-xylulose-5-phosphate reductoisomerase: PODO_18280.
(3) 2-C-Methyl-D-erythritol 4-phosphate <=> 4-(Cytidine 5'-diphospho)-2-C-methyl-D-erythritol. 2-C-Methyl-D-erythritol 4-phosphate + CTP <=> 4-(Cytidine 5'-diphospho)-2-C-methyl-D-erythritol + Diphosphate (R05633, EC 2.7.7.60). Catalysed by 2-C-methyl-D-erythritol 4-phosphate cytidylyltransferase: PODO_27935.
(4) 4-(Cytidine 5'-diphospho)-2-C-methyl-D-erythritol <=> 2-Phospho-4-(cytidine 5'-diphospho)-2-C-methyl-D-erythritol. 4-(Cytidine 5'-diphospho)-2-C-methyl-D-erythritol + ATP <=> 2-Phospho-4-(cytidine 5'-diphospho)-2-C-methyl-D-erythritol + ADP (R05634, EC 2.7.1.148). Catalysed by 4-diphosphocytidyl-2-C-methyl-D-erythritol kinase: ipk (PODO_00225).
(5) 2-Phospho-4-(cytidine 5'-diphospho)-2-C-methyl-D-erythritol <=> 2-C-Methyl-D-erythritol 2,4-cyclodiphosphate. 2-Phospho-4-(cytidine 5'-diphospho)-2-C-methyl-D-erythritol <=> 2-C-Methyl-D-erythritol 2,4-cyclodiphosphate + CMP (R05637, EC 4.6.1.12). Catalysed by 2-C-methyl-D-erythritol 2,4-cyclodiphosphate synthase: PODO_27930.
(6) 2-C-Methyl-D-erythritol 2,4-cyclodiphosphate <=> 1-Hydroxy-2-methyl-2-butenyl 4-diphosphate. 2-C-Methyl-D-erythritol 2,4-cyclodiphosphate + 2 Reduced ferredoxin <=> 1-Hydroxy-2-methyl-2-butenyl 4-diphosphate + H2O + 2 Oxidized ferredoxin (R08689, EC 1.17.7.1). Catalysed by (E)-4-hydroxy-3-methylbut-2-enyl-diphosphate synthase: PODO_24765. Alternatively: 1-Hydroxy-2-methyl-2-butenyl 4-diphosphate + H2O + Oxidized flavodoxin <=> 2-C-Methyl-D-erythritol 2,4-cyclodiphosphate + Reduced flavodoxin (R10859, EC 1.17.7.3). Catalysed by (E)-4-hydroxy-3-methylbut-2-enyl-diphosphate synthase: PODO_24765.
(7) 1-Hydroxy-2-methyl-2-butenyl 4-diphosphate <=> Isopentenyl diphosphate. 1-Hydroxy-2-methyl-2-butenyl 4-diphosphate + 2 Reduced ferredoxin + 2 H+ <=> Isopentenyl diphosphate + 2 Oxidized ferredoxin + H2O (R05884, EC 1.17.7.4). Catalysed by 4-hydroxy-3-methylbut-2-en-1-yl diphosphate reductase: PODO_08520.
(8) Isopentenyl diphosphate <=> Dimethylallyl diphosphate (R01123, EC 5.3.3.2). Catalysed by isopentenyl-diphosphate Delta-isomerase: PODO_28850.

Heme biosynthesis, bacteria, glutamyl-tRNA => coproporphyrin III => heme (module M00926, complete in this genome):
(1) L-Glutamyl-tRNA(Glu) <=> (S)-4-Amino-5-oxopentanoate. L-Glutamyl-tRNA(Glu) + NADPH + H+ <=> (S)-4-Amino-5-oxopentanoate + tRNA(Glu) + NADP+ (R04109, EC 1.2.1.70). Catalysed by glutamyl-tRNA reductase: PODO_24635.
(2) (S)-4-Amino-5-oxopentanoate <=> 5-Aminolevulinate. 5-Aminolevulinate <=> (S)-4-Amino-5-oxopentanoate (R02272, EC 5.4.3.8). Catalysed by glutamate-1-semialdehyde 2,1-aminomutase: PODO_03140, PODO_24605.
(3) 5-Aminolevulinate <=> Porphobilinogen. 2 5-Aminolevulinate <=> Porphobilinogen + 2 H2O (R00036, EC 4.2.1.24). Catalysed by porphobilinogen synthase: PODO_24610.
(4) Porphobilinogen <=> Hydroxymethylbilane. 4 Porphobilinogen + H2O <=> Hydroxymethylbilane + 4 Ammonia (R00084, EC 2.5.1.61). Catalysed by hydroxymethylbilane synthase: PODO_24620.
(5) Hydroxymethylbilane <=> Uroporphyrinogen III. Hydroxymethylbilane <=> Uroporphyrinogen III + H2O (R03165, EC 4.2.1.75). Catalysed by uroporphyrinogen-III synthase: PODO_28980; uroporphyrinogen III methyltransferase / synthase: PODO_24615.
(6) Uroporphyrinogen III <=> Coproporphyrinogen III. Uroporphyrinogen III <=> Coproporphyrinogen III + 4 CO2 (R03197, EC 4.1.1.37). Catalysed by uroporphyrinogen decarboxylase: PODO_10165, PODO_18855.
(7) Coproporphyrinogen III <=> Coproporphyrin III. Coproporphyrinogen III + 3 Oxygen <=> Coproporphyrin III + 3 Hydrogen peroxide (R04178, EC 1.3.3.15). Catalysed by protoporphyrinogen/coproporphyrinogen III oxidase: PODO_10175, PODO_14440.
(8) Coproporphyrin III <=> Fe-coproporphyrin III. Fe-coproporphyrin III + 2 H+ <=> Coproporphyrin III + Fe2+ (R11329, EC 4.99.1.9). Catalysed by protoporphyrin/coproporphyrin ferrochelatase: PODO_06640, PODO_10170.
(9) Fe-coproporphyrin III <=> Heme. Fe-coproporphyrin III + 2 Hydrogen peroxide <=> Heme + 2 CO2 + 4 H2O (R11522, EC 1.3.98.5). Catalysed by hydrogen peroxide-dependent heme synthase: PODO_25700.

Lysine biosynthesis, DAP aminotransferase pathway, aspartate => lysine (module M00527, complete in this genome):
(1) L-Aspartate <=> 4-Phospho-L-aspartate. Reaction R00480 (PODO_18175, PODO_21635), as in step 1 of module M00017.
(2) 4-Phospho-L-aspartate <=> L-Aspartate 4-semialdehyde. Reaction R02291 (PODO_12725), as in step 2 of module M00017.
(3) L-Aspartate 4-semialdehyde <=> (2S,4S)-4-Hydroxy-2,3,4,5-tetrahydrodipicolinate. L-Aspartate 4-semialdehyde + Pyruvate <=> (2S,4S)-4-Hydroxy-2,3,4,5-tetrahydrodipicolinate + H2O (R10147, EC 4.3.3.7). Catalysed by 4-hydroxy-tetrahydrodipicolinate synthase: PODO_18045, PODO_18170.
(4) (2S,4S)-4-Hydroxy-2,3,4,5-tetrahydrodipicolinate <=> 2,3,4,5-Tetrahydrodipicolinate. 2,3,4,5-Tetrahydrodipicolinate + NAD+ + H2O <=> (2S,4S)-4-Hydroxy-2,3,4,5-tetrahydrodipicolinate + NADH + H+ (R04198, EC 1.17.1.8). Catalysed by 4-hydroxy-tetrahydrodipicolinate reductase: PODO_20465. Alternatively: 2,3,4,5-Tetrahydrodipicolinate + NADP+ + H2O <=> (2S,4S)-4-Hydroxy-2,3,4,5-tetrahydrodipicolinate + NADPH + H+ (R04199, EC 1.17.1.8). Catalysed by 4-hydroxy-tetrahydrodipicolinate reductase: PODO_20465.
(5) 2,3,4,5-Tetrahydrodipicolinate <=> LL-2,6-Diaminoheptanedioate. LL-2,6-Diaminoheptanedioate + 2-Oxoglutarate <=> 2,3,4,5-Tetrahydrodipicolinate + L-Glutamate + H2O (R07613, EC 2.6.1.83). Catalysed by LL-diaminopimelate aminotransferase: PODO_23210.
(6) LL-2,6-Diaminoheptanedioate <=> meso-2,6-Diaminoheptanedioate (R02735, EC 5.1.1.7). Catalysed by diaminopimelate epimerase: PODO_12305.
(7) meso-2,6-Diaminoheptanedioate <=> L-Lysine. meso-2,6-Diaminoheptanedioate <=> L-Lysine + CO2 (R00451, EC 4.1.1.20). Catalysed by diaminopimelate decarboxylase: PODO_20955.

Deoxyribonucleotide biosynthesis, ADP/GDP/CDP/UDP => dATP/dGTP/dCTP/dUTP (module M00053, complete in this genome):
(1) ADP <=> dADP. dADP + Thioredoxin disulfide + H2O <=> Thioredoxin + ADP (R02017, EC 1.17.4.1). Catalysed by ribonucleoside-diphosphate reductase alpha chain: PODO_02370, PODO_06795, PODO_10760; ribonucleoside-diphosphate reductase beta chain: PODO_02365, PODO_06790.
(2) dADP <=> dATP. ATP + dADP <=> ADP + dATP (R01137, EC 2.7.4.6). Catalysed by nucleoside-diphosphate kinase: PODO_20620.
(3) New starting compound: GDP <=> dGDP. dGDP + Thioredoxin disulfide + H2O <=> GDP + Thioredoxin (R02019, EC 1.17.4.1). Catalysed by ribonucleoside-diphosphate reductase alpha chain: PODO_02370, PODO_06795, PODO_10760; ribonucleoside-diphosphate reductase beta chain: PODO_02365, PODO_06790.
(4) dGDP <=> dGTP. ATP + dGDP <=> ADP + dGTP (R01857, EC 2.7.4.6). Catalysed by nucleoside-diphosphate kinase: PODO_20620.
(5) New starting compound: CDP <=> dCDP. dCDP + Thioredoxin disulfide + H2O <=> Thioredoxin + CDP (R02024, EC 1.17.4.1). Catalysed by ribonucleoside-diphosphate reductase alpha chain: PODO_02370, PODO_06795, PODO_10760; ribonucleoside-diphosphate reductase beta chain: PODO_02365, PODO_06790.
(6) dCDP <=> dCTP. ATP + dCDP <=> ADP + dCTP (R02326, EC 2.7.4.6). Catalysed by nucleoside-diphosphate kinase: PODO_20620.
(7) New starting compound: UDP <=> dUDP. dUDP + Thioredoxin disulfide + H2O <=> Thioredoxin + UDP (R02018, EC 1.17.4.1). Catalysed by ribonucleoside-diphosphate reductase alpha chain: PODO_02370, PODO_06795, PODO_10760; ribonucleoside-diphosphate reductase beta chain: PODO_02365, PODO_06790.
(8) dUDP <=> dUTP. ATP + dUDP <=> ADP + dUTP (R02331, EC 2.7.4.6). Catalysed by nucleoside-diphosphate kinase: PODO_20620.

PreQ1 biosynthesis, GTP => 7-Aminomethyl-7-deazaguanine (module M00988, complete in this genome):
(1) GTP <=> Formamidopyrimidine nucleoside triphosphate. Reaction R00428 (PODO_03060), as in step 1 of module M00126.
(2) Formamidopyrimidine nucleoside triphosphate <=> 2,5-Diaminopyrimidine nucleoside triphosphate. Reaction R05046 (PODO_03060), as in step 2 of module M00126.
(3) 2,5-Diaminopyrimidine nucleoside triphosphate <=> 2,5-Diamino-6-(5'-triphosphoryl-3',4'-trihydroxy-2'-oxopentyl)-amino-4-oxopyrimidine. Reaction R05048 (PODO_03060), as in step 3 of module M00126.
(4) 2,5-Diamino-6-(5'-triphosphoryl-3',4'-trihydroxy-2'-oxopentyl)-amino-4-oxopyrimidine <=> 7,8-Dihydroneopterin 3'-triphosphate. Reaction R04639 (PODO_03060), as in step 4 of module M00126.
(5) 7,8-Dihydroneopterin 3'-triphosphate <=> 6-Carboxy-5,6,7,8-tetrahydropterin. 7,8-Dihydroneopterin 3'-triphosphate + H2O <=> 6-Carboxy-5,6,7,8-tetrahydropterin + Acetaldehyde + Triphosphate (R09959, EC 4.1.2.50). Catalysed by 6-pyruvoyltetrahydropterin/6-carboxytetrahydropterin synthase: PODO_16280.
(6) 6-Carboxy-5,6,7,8-tetrahydropterin <=> 7-Carboxy-7-carbaguanine. 6-Carboxy-5,6,7,8-tetrahydropterin <=> 7-Carboxy-7-carbaguanine + Ammonia (R10002, EC 4.3.99.3). Catalysed by 7-carboxy-7-deazaguanine synthase: PODO_16275.
(7) 7-Carboxy-7-carbaguanine <=> 7-Cyano-7-carbaguanine. 2 ATP + Ammonia + 7-Carboxy-7-carbaguanine <=> 2 AMP + 2 Diphosphate + 7-Cyano-7-carbaguanine (R09978, EC 6.3.4.20). Catalysed by 7-cyano-7-deazaguanine synthase: PODO_16285.
(8) 7-Cyano-7-carbaguanine <=> 7-Aminomethyl-7-carbaguanine. 7-Aminomethyl-7-carbaguanine + 2 NADP+ <=> 7-Cyano-7-carbaguanine + 2 NADPH + 2 H+ (R07605, EC 1.7.1.13). Catalysed by 7-cyano-7-deazaguanine reductase: PODO_16290.

Shikimate pathway, phosphoenolpyruvate + erythrose-4P => chorismate (module M00022, complete in this genome):
(1) Phosphoenolpyruvate + D-Erythrose 4-phosphate <=> 2-Dehydro-3-deoxy-D-arabino-heptonate 7-phosphate. Phosphoenolpyruvate + D-Erythrose 4-phosphate + H2O <=> 2-Dehydro-3-deoxy-D-arabino-heptonate 7-phosphate + Orthophosphate (R01826, EC 2.5.1.54). Catalysed by 3-deoxy-7-phosphoheptulonate synthase: PODO_08525; 3-deoxy-7-phosphoheptulonate synthase / chorismate mutase: PODO_26970.
(2) 2-Dehydro-3-deoxy-D-arabino-heptonate 7-phosphate <=> 3-Dehydroquinate. 2-Dehydro-3-deoxy-D-arabino-heptonate 7-phosphate <=> 3-Dehydroquinate + Orthophosphate (R03083, EC 4.2.3.4). Catalysed by 3-dehydroquinate synthase: PODO_20600, PODO_26915.
(3) 3-Dehydroquinate <=> 3-Dehydroshikimate. 3-Dehydroquinate <=> 3-Dehydroshikimate + H2O (R03084, EC 4.2.1.10). Catalysed by 3-dehydroquinate dehydratase I: PODO_04170.
(4) 3-Dehydroshikimate <=> Shikimate. Shikimate + NADP+ <=> 3-Dehydroshikimate + NADPH + H+ (R02413, EC 1.1.1.25). Catalysed by shikimate dehydrogenase: PODO_07610.
(5) Shikimate <=> Shikimate 3-phosphate. ATP + Shikimate <=> ADP + Shikimate 3-phosphate (R02412, EC 2.7.1.71). Catalysed by shikimate kinase: PODO_12110.
(6) Shikimate 3-phosphate <=> 5-O-(1-Carboxyvinyl)-3-phosphoshikimate. Phosphoenolpyruvate + Shikimate 3-phosphate <=> Orthophosphate + 5-O-(1-Carboxyvinyl)-3-phosphoshikimate (R03460, EC 2.5.1.19). Catalysed by 3-phosphoshikimate 1-carboxyvinyltransferase: PODO_12120.
(7) 5-O-(1-Carboxyvinyl)-3-phosphoshikimate <=> Chorismate. 5-O-(1-Carboxyvinyl)-3-phosphoshikimate <=> Chorismate + Orthophosphate (R01714, EC 4.2.3.5). Catalysed by chorismate synthase: PODO_13520, PODO_20605.

Pyrimidine deoxyribonucleotide biosynthesis, UDP => dTTP (module M00938, complete in this genome):
(1) UDP <=> dUDP. Reaction R02018 (PODO_02370, PODO_06795, PODO_10760, PODO_02365, PODO_06790), as in step 7 of module M00053.
(2) dUDP <=> dUTP. Reaction R02331 (PODO_20620), as in step 8 of module M00053.
(3) dUTP <=> dUMP. dUTP + H2O <=> dUMP + Diphosphate (R02100, EC 3.6.1.23). Catalysed by dUTP diphosphatase: PODO_18190.
(4) dUMP <=> dTMP. dUMP + 5,10-Methylenetetrahydrofolate <=> Dihydrofolate + dTMP (R02101, EC 2.1.1.45). Catalysed by thymidylate synthase: PODO_16815. Alternatively: 5,10-Methylenetetrahydrofolate + dUMP + NADPH + H+ <=> Tetrahydrofolate + dTMP + NADP+ (R06613, EC 2.1.1.148). Catalysed by thymidylate synthase (FAD): PODO_13035.
(5) dTMP <=> dTDP. ATP + dTMP <=> ADP + dTDP (R02094, EC 2.7.4.9). Catalysed by dTMP kinase: PODO_00140.
(6) dTDP <=> dTTP. ATP + dTDP <=> ADP + dTTP (R02093, EC 2.7.4.6). Catalysed by nucleoside-diphosphate kinase: PODO_20620.

UDP-MurNAc biosynthesis, Fru-6P => UDP-MurNAc (module M00995, complete in this genome):
(1) D-Fructose 6-phosphate <=> D-Glucosamine 6-phosphate. L-Glutamine + D-Fructose 6-phosphate <=> L-Glutamate + D-Glucosamine 6-phosphate (R00768, EC 2.6.1.16). Catalysed by glutamine---fructose-6-phosphate transaminase (isomerizing): PODO_27310.
(2) D-Glucosamine 6-phosphate <=> alpha-D-Glucosamine 1-phosphate. alpha-D-Glucosamine 1-phosphate <=> D-Glucosamine 6-phosphate (R02060, EC 5.4.2.10). Catalysed by phosphoglucosamine mutase: PODO_27315.
(3) alpha-D-Glucosamine 1-phosphate <=> N-Acetyl-alpha-D-glucosamine 1-phosphate. Acetyl-CoA + alpha-D-Glucosamine 1-phosphate <=> CoA + N-Acetyl-alpha-D-glucosamine 1-phosphate (R05332, EC 2.3.1.157). Catalysed by bifunctional UDP-N-acetylglucosamine pyrophosphorylase / glucosamine-1-phosphate N-acetyltransferase: glmU (PODO_00240).
(4) N-Acetyl-alpha-D-glucosamine 1-phosphate <=> UDP-N-acetyl-alpha-D-glucosamine. UTP + N-Acetyl-alpha-D-glucosamine 1-phosphate <=> Diphosphate + UDP-N-acetyl-alpha-D-glucosamine (R00416, EC 2.7.7.23). Catalysed by bifunctional UDP-N-acetylglucosamine pyrophosphorylase / glucosamine-1-phosphate N-acetyltransferase: glmU.
(5) UDP-N-acetyl-alpha-D-glucosamine <=> UDP-N-acetyl-3-(1-carboxyvinyl)-D-glucosamine. Phosphoenolpyruvate + UDP-N-acetyl-alpha-D-glucosamine <=> UDP-N-acetyl-3-(1-carboxyvinyl)-D-glucosamine + Orthophosphate (R00660, EC 2.5.1.7). Catalysed by UDP-N-acetylglucosamine 1-carboxyvinyltransferase: PODO_00620, PODO_23315, PODO_28715.
(6) UDP-N-acetyl-3-(1-carboxyvinyl)-D-glucosamine <=> UDP-N-acetylmuramate. UDP-N-acetylmuramate + NAD+ <=> UDP-N-acetyl-3-(1-carboxyvinyl)-D-glucosamine + NADH + H+ (R03191, EC 1.3.1.98). Catalysed by UDP-N-acetylmuramate dehydrogenase: murB (PODO_16300). Alternatively: UDP-N-acetylmuramate + NADP+ <=> UDP-N-acetyl-3-(1-carboxyvinyl)-D-glucosamine + NADPH + H+ (R03192, EC 1.3.1.98). Catalysed by UDP-N-acetylmuramate dehydrogenase: murB.

Pyrimidine degradation, uracil => beta-alanine, thymine => 3-aminoisobutanoate (module M00046, complete in this genome):
(1) Uracil <=> 5,6-Dihydrouracil. 5,6-Dihydrouracil + NAD+ <=> Uracil + NADH + H+ (R00977, EC 1.3.1.1). Catalysed by dihydropyrimidine dehydrogenase (NAD+) subunit PreT: PODO_29195; dihydropyrimidine dehydrogenase (NAD+) subunit PreA: PODO_29190.
(2) 5,6-Dihydrouracil <=> 3-Ureidopropionate. 5,6-Dihydrouracil + H2O <=> 3-Ureidopropionate (R02269, EC 3.5.2.2). Catalysed by dihydropyrimidinase: PODO_29185.
(3) 3-Ureidopropionate <=> beta-Alanine. 3-Ureidopropionate + H2O <=> beta-Alanine + CO2 + Ammonia (R00905, EC 3.5.1.6). Catalysed by beta-ureidopropionase / N-carbamoyl-L-amino-acid hydrolase: PODO_01315.
(4) New starting compound: Thymine <=> (R)-5,6-Dihydrothymine. (R)-5,6-Dihydrothymine + NAD+ <=> Thymine + NADH + H+ (R11026, EC 1.3.1.1). Catalysed by dihydropyrimidine dehydrogenase (NAD+) subunit PreT: PODO_29195; dihydropyrimidine dehydrogenase (NAD+) subunit PreA: PODO_29190.
(5) (R)-5,6-Dihydrothymine <=> (R)-3-Ureidoisobutyrate. (R)-5,6-Dihydrothymine + H2O <=> (R)-3-Ureidoisobutyrate (R03055, EC 3.5.2.2). Catalysed by dihydropyrimidinase: PODO_29185.
(6) (R)-3-Ureidoisobutyrate <=> (R)-3-Amino-2-methylpropanoate. (R)-3-Ureidoisobutyrate + H2O <=> (R)-3-Amino-2-methylpropanoate + CO2 + Ammonia (R04666, EC 3.5.1.6). Catalysed by beta-ureidopropionase / N-carbamoyl-L-amino-acid hydrolase: PODO_01315.

Ornithine biosynthesis, glutamate => ornithine (module M00028, complete in this genome):
(1) L-Glutamate <=> N-Acetyl-L-glutamate. Acetyl-CoA + L-Glutamate <=> CoA + N-Acetyl-L-glutamate (R00259, EC 2.3.1.1). Catalysed by amino-acid N-acetyltransferase: PODO_23805; glutamate N-acetyltransferase / amino-acid N-acetyltransferase: PODO_28430; N-acetylglutamate synthase: PODO_02265.
(2) N-Acetyl-L-glutamate <=> N-Acetyl-L-glutamate 5-phosphate. ATP + N-Acetyl-L-glutamate <=> ADP + N-Acetyl-L-glutamate 5-phosphate (R02649, EC 2.7.2.8). Catalysed by acetylglutamate kinase: PODO_28425.
(3) N-Acetyl-L-glutamate 5-phosphate <=> N-Acetyl-L-glutamate 5-semialdehyde. N-Acetyl-L-glutamate 5-semialdehyde + Orthophosphate + NADP+ <=> N-Acetyl-L-glutamate 5-phosphate + NADPH + H+ (R03443, EC 1.2.1.38). Catalysed by N-acetyl-gamma-glutamyl-phosphate reductase: argC (PODO_28435).
(4) N-Acetyl-L-glutamate 5-semialdehyde <=> N-Acetylornithine. N-Acetylornithine + 2-Oxoglutarate <=> N-Acetyl-L-glutamate 5-semialdehyde + L-Glutamate (R02283, EC 2.6.1.11). Catalysed by acetylornithine/N-succinyldiaminopimelate aminotransferase: PODO_28420.
(5) N-Acetylornithine <=> L-Ornithine. N-Acetylornithine + L-Glutamate <=> L-Ornithine + N-Acetyl-L-glutamate (R02282, EC 2.3.1.35). Catalysed by glutamate N-acetyltransferase / amino-acid N-acetyltransferase: PODO_28430.

Guanine ribonucleotide biosynthesis, IMP => GDP,GTP (module M00050, complete in this genome):
(1) IMP <=> Xanthosine 5'-phosphate. IMP + NAD+ + H2O <=> Xanthosine 5'-phosphate + NADH + H+ (R01130, EC 1.1.1.205). Catalysed by IMP dehydrogenase: PODO_00450.
(2) Xanthosine 5'-phosphate <=> GMP. ATP + Xanthosine 5'-phosphate + Ammonia <=> AMP + Diphosphate + GMP (R01230, EC 6.3.5.2). Catalysed by GMP synthase (glutamine-hydrolysing): PODO_03205. Alternatively: ATP + Xanthosine 5'-phosphate + L-Glutamine + H2O <=> AMP + Diphosphate + GMP + L-Glutamate (R01231, EC 6.3.5.2). Catalysed by GMP synthase (glutamine-hydrolysing): PODO_03205.
(3) GMP <=> GDP. ATP + GMP <=> ADP + GDP (R00332, EC 2.7.4.8). Catalysed by guanylate kinase: PODO_12345.
(4) GDP <=> GTP. ATP + GDP <=> ADP + GTP (R00330, EC 2.7.4.6). Catalysed by nucleoside-diphosphate kinase: PODO_20620.

Pyrimidine ribonucleotide biosynthesis, UMP => UDP/UTP,CDP/CTP (module M00052, complete in this genome):
(1) UMP <=> UDP. ATP + UMP <=> ADP + UDP (R00158, EC 2.7.4.22). Catalysed by uridylate kinase: pyrH (PODO_18300).
(2) UDP <=> UTP. ATP + UDP <=> ADP + UTP (R00156, EC 2.7.4.6). Catalysed by nucleoside-diphosphate kinase: PODO_20620.
(3) UTP <=> CTP. ATP + UTP + Ammonia <=> ADP + Orthophosphate + CTP (R00571, EC 6.3.4.2). Catalysed by CTP synthase: PODO_00605. Alternatively: ATP + UTP + L-Glutamine + H2O <=> ADP + Orthophosphate + CTP + L-Glutamate (R00573, EC 6.3.4.2). Catalysed by CTP synthase: PODO_00605.
(4) CTP <=> CDP. ATP + CDP <=> ADP + CTP (R00570, EC 2.7.4.6). Catalysed by nucleoside-diphosphate kinase: PODO_20620.

Glucuronate degradation, glucuronate => pyruvate + glyceraldehyde-3P (module M00061, complete in this genome):
(1) D-Glucuronate <=> D-Fructuronate (R01482, EC 5.3.1.12). Catalysed by glucuronate isomerase: PODO_00835.
(2) D-Fructuronate <=> D-Mannonate. D-Mannonate + NAD+ <=> D-Fructuronate + NADH + H+ (R02454, EC 1.1.1.57). Catalysed by fructuronate reductase: PODO_22635.
(3) D-Mannonate <=> 2-Dehydro-3-deoxy-D-gluconate. D-Mannonate <=> 2-Dehydro-3-deoxy-D-gluconate + H2O (R05606, EC 4.2.1.8). Catalysed by mannonate dehydratase: PODO_22640.
(4) 2-Dehydro-3-deoxy-D-gluconate <=> 2-Dehydro-3-deoxy-6-phospho-D-gluconate. ATP + 2-Dehydro-3-deoxy-D-gluconate <=> ADP + 2-Dehydro-3-deoxy-6-phospho-D-gluconate (R01541, EC 2.7.1.45). Catalysed by 2-dehydro-3-deoxygluconokinase: PODO_15185, PODO_23900.
(5) 2-Dehydro-3-deoxy-6-phospho-D-gluconate <=> Pyruvate + D-Glyceraldehyde 3-phosphate. 2-Dehydro-3-deoxy-6-phospho-D-gluconate <=> D-Glyceraldehyde 3-phosphate + Pyruvate (R05605, EC 4.1.2.14). Catalysed by 2-dehydro-3-deoxyphosphogluconate aldolase / (4S)-4-hydroxy-2-oxoglutarate aldolase: PODO_23895.

NAD biosynthesis, aspartate => quinolinate => NAD (module M00115, complete in this genome):
(1) L-Aspartate <=> Iminoaspartate. L-Aspartate + Oxygen <=> Iminoaspartate + Hydrogen peroxide (R00481, EC 1.4.3.16). Catalysed by L-aspartate oxidase: PODO_00360.
(2) Iminoaspartate <=> Quinolinate. Quinolinate + 2 H2O + Orthophosphate <=> Iminoaspartate + Glycerone phosphate (R04292, EC 2.5.1.72). Catalysed by quinolinate synthase: PODO_00355.
(3) Quinolinate <=> Nicotinate D-ribonucleotide. Nicotinate D-ribonucleotide + Diphosphate + CO2 <=> Quinolinate + 5-Phospho-alpha-D-ribose 1-diphosphate (R03348, EC 2.4.2.19). Catalysed by nicotinate-nucleotide pyrophosphorylase (carboxylating): PODO_00365.
(4) Nicotinate D-ribonucleotide <=> Deamino-NAD+. ATP + Nicotinate D-ribonucleotide <=> Diphosphate + Deamino-NAD+ (R03005, EC 2.7.7.1, 2.7.7.18). Catalysed by nicotinate-nucleotide adenylyltransferase: nadD (PODO_07620); HTH-type transcriptional regulator, transcriptional repressor of NAD biosynthesis genes: PODO_15880.
(5) Deamino-NAD+ <=> NAD+. ATP + Deamino-NAD+ + Ammonia <=> AMP + Diphosphate + NAD+ (R00189, EC 6.3.1.5). Catalysed by NAD+ synthase: PODO_03010.

Pantothenate biosynthesis, valine/L-aspartate => pantothenate (module M00119, complete in this genome):
(1) L-Valine <=> 3-Methyl-2-oxobutanoic acid. Reaction R01214 (PODO_24425), as in step 5 of module M00019.
(2) 3-Methyl-2-oxobutanoic acid <=> 2-Dehydropantoate. 5,10-Methylenetetrahydrofolate + 3-Methyl-2-oxobutanoic acid + H2O <=> Tetrahydrofolate + 2-Dehydropantoate (R01226, EC 2.1.2.11). Catalysed by 3-methyl-2-oxobutanoate hydroxymethyltransferase: PODO_20435.
(3) 2-Dehydropantoate <=> (R)-Pantoate. (R)-Pantoate + NADP+ <=> 2-Dehydropantoate + NADPH + H+ (R02472, EC 1.1.1.169). Catalysed by 2-dehydropantoate 2-reductase: PODO_10570, PODO_15300, PODO_16480, PODO_23415.
(4) New starting compound: L-Aspartate <=> beta-Alanine. L-Aspartate <=> beta-Alanine + CO2 (R00489, EC 4.1.1.11). Catalysed by aspartate 1-decarboxylase: PODO_20425.
(5) (R)-Pantoate + beta-Alanine <=> Pantothenate. ATP + (R)-Pantoate + beta-Alanine <=> AMP + Diphosphate + Pantothenate (R02473, EC 6.3.2.1). Catalysed by pantoate--beta-alanine ligase: PODO_20430.

Coenzyme A biosynthesis, pantothenate => CoA (module M00120, complete in this genome):
(1) Pantothenate <=> D-4'-Phosphopantothenate. ATP + Pantothenate <=> ADP + D-4'-Phosphopantothenate (R03018, EC 2.7.1.33). Catalysed by type I pantothenate kinase: PODO_09645; type III pantothenate kinase: PODO_00370.
(2) D-4'-Phosphopantothenate <=> (R)-4'-Phosphopantothenoyl-L-cysteine. CTP + D-4'-Phosphopantothenate + L-Cysteine <=> CMP + Diphosphate + (R)-4'-Phosphopantothenoyl-L-cysteine (R04231, EC 6.3.2.5). Catalysed by phosphopantothenoylcysteine decarboxylase / phosphopantothenate---cysteine ligase: PODO_12355.
(3) (R)-4'-Phosphopantothenoyl-L-cysteine <=> Pantetheine 4'-phosphate. (R)-4'-Phosphopantothenoyl-L-cysteine <=> Pantetheine 4'-phosphate + CO2 (R03269, EC 4.1.1.36). Catalysed by phosphopantothenoylcysteine decarboxylase / phosphopantothenate---cysteine ligase: PODO_12355.
(4) Pantetheine 4'-phosphate <=> Dephospho-CoA. ATP + Pantetheine 4'-phosphate <=> Diphosphate + Dephospho-CoA (R03035, EC 2.7.7.3). Catalysed by pantetheine-phosphate adenylyltransferase: coaD (PODO_13385).
(5) Dephospho-CoA <=> CoA. ATP + Dephospho-CoA <=> ADP + CoA (R00130, EC 2.7.1.24). Catalysed by dephospho-CoA kinase: PODO_09525.

Galacturonate degradation, bacteria, galacturonate => pyruvate + glyceraldehyde-3P (module M00631, complete in this genome):
(1) D-Galacturonate <=> D-Tagaturonate (R01983, EC 5.3.1.12). Catalysed by glucuronate isomerase: PODO_00835.
(2) D-Tagaturonate <=> D-Altronate. D-Altronate + NAD+ <=> D-Tagaturonate + NADH + H+ (R02555, EC 1.1.1.58). Catalysed by tagaturonate reductase: PODO_00845.
(3) D-Altronate <=> 2-Dehydro-3-deoxy-D-gluconate. D-Altronate <=> 2-Dehydro-3-deoxy-D-gluconate + H2O (R01540, EC 4.2.1.7). Catalysed by altronate hydrolase: PODO_00850.
(4) 2-Dehydro-3-deoxy-D-gluconate <=> 2-Dehydro-3-deoxy-6-phospho-D-gluconate. Reaction R01541 (PODO_15185, PODO_23900), as in step 4 of module M00061.
(5) 2-Dehydro-3-deoxy-6-phospho-D-gluconate <=> Pyruvate + D-Glyceraldehyde 3-phosphate. Reaction R05605 (PODO_23895), as in step 5 of module M00061.

Molybdenum cofactor biosynthesis, GTP => molybdenum cofactor (module M00880, complete in this genome):
(1) GTP <=> (8S)-3',8-Cyclo-7,8-dihydroguanosine 5'-triphosphate. GTP + S-Adenosyl-L-methionine + Reduced acceptor <=> (8S)-3',8-Cyclo-7,8-dihydroguanosine 5'-triphosphate + 5'-Deoxyadenosine + L-Methionine + Acceptor (R09394, EC 4.1.99.22). Catalysed by GTP 3',8-cyclase: PODO_21390, PODO_28880.
(2) (8S)-3',8-Cyclo-7,8-dihydroguanosine 5'-triphosphate <=> Precursor Z. (8S)-3',8-Cyclo-7,8-dihydroguanosine 5'-triphosphate + H2O <=> Precursor Z + Diphosphate (R11372, EC 4.6.1.17). Catalysed by cyclic pyranopterin monophosphate synthase: moaC (PODO_04990).
(3) Precursor Z <=> Molybdopterin. Precursor Z + 2 Thiocarboxy-[sulfur-carrier protein] <=> Molybdopterin + 2 Sulfur-carrier protein (R09395, EC 2.8.1.12). Catalysed by molybdopterin synthase catalytic subunit: PODO_21370; MoaE-MoaD fusion protein: PODO_08870.
(4) Molybdopterin <=> Adenylated molybdopterin. ATP + Molybdopterin <=> Diphosphate + Adenylated molybdopterin (R09726, EC 2.7.7.75). Catalysed by molybdopterin adenylyltransferase: PODO_17220; molybdopterin adenylyltransferase: PODO_04995.
(5) Adenylated molybdopterin <=> Molybdoenzyme molybdenum cofactor. Adenylated molybdopterin + Molybdate <=> Molybdoenzyme molybdenum cofactor + AMP + H2O (R09735, EC 2.10.1.1). Catalysed by molybdopterin molybdotransferase: PODO_16590, PODO_21395.

UDP-ManNAc3NAcA biosynthesis, UDP-GlcNAc => UDP-ManNAc3NAcA (module M01035, complete in this genome):
(1) UDP-N-acetyl-alpha-D-glucosamine <=> UDP-N-acetyl-2-amino-2-deoxy-D-glucuronate. UDP-N-acetyl-alpha-D-glucosamine + 2 NAD+ + H2O <=> UDP-N-acetyl-2-amino-2-deoxy-D-glucuronate + 2 NADH + 2 H+ (R00421, EC 1.1.1.136). Catalysed by UDP-N-acetyl-D-glucosamine dehydrogenase: PODO_28505.
(2) UDP-N-acetyl-2-amino-2-deoxy-D-glucuronate <=> UDP-2-acetamido-2-deoxy-alpha-D-ribo-hex-3-uluronate. UDP-N-acetyl-2-amino-2-deoxy-D-glucuronate + NAD+ <=> UDP-2-acetamido-2-deoxy-alpha-D-ribo-hex-3-uluronate + NADH + H+ (R10140, EC 1.1.1.335). Catalysed by UDP-N-acetyl-2-amino-2-deoxyglucuronate dehydrogenase: PODO_28500.
(3) UDP-2-acetamido-2-deoxy-alpha-D-ribo-hex-3-uluronate <=> UDP-2-acetamido-3-amino-2,3-dideoxy-alpha-D-glucuronate. UDP-2-acetamido-2-deoxy-alpha-D-ribo-hex-3-uluronate + L-Glutamate <=> UDP-2-acetamido-3-amino-2,3-dideoxy-alpha-D-glucuronate + 2-Oxoglutarate (R10141, EC 2.6.1.98). Catalysed by UDP-2-acetamido-2-deoxy-ribo-hexuluronate aminotransferase: PODO_28490.
(4) UDP-2-acetamido-3-amino-2,3-dideoxy-alpha-D-glucuronate <=> UDP-2,3-diacetamido-2,3-dideoxy-alpha-D-glucuronate. Acetyl-CoA + UDP-2-acetamido-3-amino-2,3-dideoxy-alpha-D-glucuronate <=> CoA + UDP-2,3-diacetamido-2,3-dideoxy-alpha-D-glucuronate (R10100, EC 2.3.1.201). Catalysed by UDP-2-acetamido-3-amino-2,3-dideoxy-glucuronate N-acetyltransferase: PODO_28495.
(5) UDP-2,3-diacetamido-2,3-dideoxy-alpha-D-glucuronate <=> UDP-2,3-diacetamido-2,3-dideoxy-alpha-D-mannuronate (R09600, EC 5.1.3.23). Catalysed by UDP-GlcNAc3NAcA epimerase: PODO_28510.

Adenine ribonucleotide biosynthesis, IMP => ADP,ATP (module M00049, complete in this genome):
(1) IMP <=> N6-(1,2-Dicarboxyethyl)-AMP. GTP + IMP + L-Aspartate <=> GDP + Orthophosphate + N6-(1,2-Dicarboxyethyl)-AMP (R01135, EC 6.3.4.4). Catalysed by adenylosuccinate synthase: PODO_13060, PODO_30440.
(2) N6-(1,2-Dicarboxyethyl)-AMP <=> AMP. N6-(1,2-Dicarboxyethyl)-AMP <=> Fumarate + AMP (R01083, EC 4.3.2.2). Catalysed by adenylosuccinate lyase: PODO_03320.
(3) AMP <=> ADP. ATP + AMP <=> 2 ADP (R00127, EC 2.7.4.3). Catalysed by adenylate kinase: PODO_27705.
(4) ADP <=> ATP. ATP + NDP <=> ADP + Nucleoside triphosphate (R00331, EC 2.7.4.6). Catalysed by nucleoside-diphosphate kinase: PODO_20620.

C1-unit interconversion, prokaryotes (module M00140, complete in this genome):
(1) Tetrahydrofolate <=> 5,10-Methylenetetrahydrofolate. 5,10-Methylenetetrahydrofolate + Glycine + H2O <=> Tetrahydrofolate + L-Serine (R00945, EC 2.1.2.1). Catalysed by glycine hydroxymethyltransferase: PODO_28785.
(2) 5,10-Methylenetetrahydrofolate <=> 5,10-Methenyltetrahydrofolate. 5,10-Methylenetetrahydrofolate + NADP+ <=> 5,10-Methenyltetrahydrofolate + NADPH (R01220, EC 1.5.1.5). Catalysed by methylenetetrahydrofolate dehydrogenase (NADP+) / methenyltetrahydrofolate cyclohydrolase: PODO_21550.
(3) 5,10-Methenyltetrahydrofolate <=> 10-Formyltetrahydrofolate. 5,10-Methenyltetrahydrofolate + H2O <=> 10-Formyltetrahydrofolate + H+ (R01655, EC 3.5.4.9). Catalysed by methylenetetrahydrofolate dehydrogenase (NADP+) / methenyltetrahydrofolate cyclohydrolase: PODO_21550.
